Rhizobium leguminosarum bv. viciae 3841 (ModelSEED/ProjectNotebooks): One carbon pool by folate
Organism: Rhizobium johnstonii 3841
8 reactions and 7 genes.
The model file names no subsystems; reactions are grouped by the subsystem or pathway that their identifiers have in BiGG, VMH, KEGG or MetaCyc, so a group may be only a fragment of its pathway.

- NADP + 5-Methyltetrahydrofolate <=> H+ + NADPH + 5-10-Methylenetetrahydrofolate in the cytosol. 5-methyltetrahydrofolate:NADP+ oxidoreductase (EC 1.5.1.20), encoded by peg_3440 or peg_7223.
- NADP + 5-10-Methylenetetrahydrofolate <=> 5-10-Methenyltetrahydrofolate + NADPH in the cytosol. 5,10-methylenetetrahydrofolate:NADP+ oxidoreductase (EC 1.5.1.5), encoded by peg_784.
- 5-10-Methenyltetrahydrofolate + H2O <=> 10-Formyltetrahydrofolate + H+ in the cytosol. 5,10-Methenyltetrahydrofolate 5-hydrolase(decyclizing) (EC 3.5.4.9), encoded by peg_3641 or peg_784.
- ATP + Formate + Tetrahydrofolate <=> 10-Formyltetrahydrofolate + ADP + Phosphate in the cytosol. Formate:tetrahydrofolate ligase (ADP-forming) (EC 6.3.4.3), encoded by peg_3641.
- NAD + 5-Methyltetrahydrofolate <=> H+ + NADH + 5-10-Methylenetetrahydrofolate in the cytosol. 5-methyltetrahydrofolate:NAD+ oxidoreductase (EC 1.5.1.20), encoded by peg_3440 or peg_7223.
- ATP + 5-Formyltetrahydrofolate => 5-10-Methenyltetrahydrofolate + ADP + Phosphate in the cytosol. 5-Formyltetrahydrofolate cyclo-ligase (ADP-forming) (EC 6.3.3.2), encoded by peg_4107.
- NADP + Tetrahydrofolate <=> H+ + Dihydrofolate + NADPH in the cytosol. 5,6,7,8-Tetrahydrofolate:NADP+ oxidoreductase (EC 1.5.1.3), encoded by peg_3362 or peg_1658.
- NADP + Dihydrofolate <=> H+ + NADPH + Folate in the cytosol. Dihydrofolate:NADP+ oxidoreductase (EC 1.5.1.3), encoded by peg_3362 or peg_1658.

Genes: peg_3440, peg_7223, peg_784, peg_4107, peg_3362, peg_1658, peg_3641